AGORA2 Streptococcus pyogenes SSI 1: genome-scale metabolic model of Streptococcus pyogenes SSI 1 (version 2.01)
AGORA2 reconstructs the metabolism of human-associated microbes: drafts from KBase/ModelSEED refined with the DEMETER pipeline (Heinken et al. 2023, PMID 36658342).

The model has 933 reactions, 851 metabolites and 498 genes. Metabolites by compartment: cytosol 735, extracellular space 116.

Subsystems (reactions, genes):
- Exchange/demand reaction: 129, 116
- Transport, extracellular: 123, 80
- Glycerophospholipid metabolism: 121, 14
- Fatty acid synthesis: 87, 4
- Cell wall biosynthesis: 57, 21
- Nucleotide interconversion: 53, 26
- Glycolysis/gluconeogenesis: 29, 22
- Pyrimidine synthesis: 23, 15
- Folate metabolism: 21, 13
- Peptide metabolism: 18, 2
- Pyruvate metabolism: 14, 15
- Starch and sucrose metabolism: 14, 5
- Ubiquinone and other terpenoid-quinone biosynthesis: 13, 0
- Aminosugar metabolism: 12, 10
- Pentose phosphate pathway: 12, 13
- NAD metabolism: 12, 11
- Arginine and proline metabolism: 11, 8
- Purine synthesis: 11, 10
- CoA synthesis: 10, 7
- Methionine and cysteine metabolism: 10, 12
- Pyrimidine catabolism: 10, 6
- Galactose metabolism: 9, 10
- Fatty acid oxidation: 9, 8
- Purine catabolism: 8, 7
- Phenylalanine metabolism: 7, 8
- Valine, leucine, and isoleucine metabolism: 7, 7
- Vitamin B12 metabolism: 6, 0
- Alanine and aspartate metabolism: 5, 4
- Squalene and cholesterol synthesis: 5, 5
- Vitamin B6 metabolism: 5, 2
- Vitamin B2 metabolism: 5, 6
- Histidine metabolism: 5, 4
- Propanoate metabolism: 4, 5
- Butanoate metabolism: 4, 9
- Nucleotide salvage pathway: 4, 4
- Terpenoid backbone biosynthesis: 4, 2
- Citric acid cycle: 4, 3
- Cholesterol metabolism: 4, 2
- Pentose and glucuronate interconversions: 3, 3
- Glutathione metabolism: 3, 3
- Tetrahydrobiopterin metabolism: 3, 3
- Fructose and mannose metabolism: 3, 3
- Glutamate metabolism: 3, 2
- Inositol phosphate metabolism: 3, 1
- Reactions with no subsystem: 2, 5
- Drug metabolism: 2, 2
- Nucleotide sugar metabolism: 2, 2
- Urea cycle: 2, 1
- Unassigned: 2, 8
- ROS detoxification: 2, 2
- Thiamine metabolism: 2, 2
- Benzoate degradation: 1, 1
- Tryptophan metabolism: 1, 3
- Ascorbate and aldarate metabolism: 1, 1
- Beta-alanine metabolism: 1, 0
- Biotin metabolism: 1, 3
- Heme synthesis: 1, 1
- Glycine, serine, alanine, and threonine metabolism: 1, 1
- tRNA Charging: 1, 1
- Miscellaneous: 1, 1
- Lysine metabolism: 1, 0
- Oxidative phosphorylation: 1, 1
- Lipoate metabolism: 1, 2
- Lipopolysaccharide biosynthesis: 1, 1
- Others: 1, 2
- Sulfur metabolism: 1, 2
- Tyrosine metabolism: 1, 1